Organism: Escherichia coli O113:H21
Category: Metabolite Pathway / Metabolic

Summary
The degradation of galactose, also known as Leloir pathway, requires 3 main enzymes once Beta-D-galactose has been converted to galactose through an Aldose-1-epimerase. These are: galactokinase , galactose-1-phosphate uridylyltransferase and UDP-glucose 4-epimerase. Beta-D-galactose can be uptaken from the environment through a galactose proton symporter. It can also be produced by lactose degradation involving a lactose permease to uptake lactose from the environment and a beta-galactosidase to turn lactose into Beta-D-galactose. Galactose is degraded through the following process: Beta-D-galactose is introduced into the cytoplasm through a galactose proton symporter, or it can be synthesized from an alpha lactose that is introduced into the cytoplasm through a lactose permease. Alpha lactose interacts with water through a beta-galactosidase resulting in a beta-D-glucose and beta-D-galactose. Beta-D-galactose is isomerized into D-galactose. D-Galactose undergoes phosphorylation through a galactokinase, hence producing galactose 1 phosphate. On the other side of the pathway, a gluose-1-phosphate (product of the interaction of alpha-D-glucose 6-phosphate with a phosphoglucomutase resulting in a alpha-D-glucose-1-phosphate, an isomer of Glucose 1-phosphate, or an isomer of Beta-D-glucose 1-phosphate) interacts with UTP and a hydrogen ion in order to produce a uridine diphosphate glucose. This is followed by the interaction of galactose-1-phosphate with an established amount of uridine diphosphate glucose through a galactose-1-phosphate uridylyltransferase, which in turn output a glucose-1-phosphate and a uridine diphosphate galactose. The glucose -1-phosphate is transformed into a uridine diphosphate glucose through UTP--glucose-1-phosphate uridylyltransferase. The product, uridine diphosphate glucose, can undergo a reversible reaction in which it can be turned into uridine diphosphategalactose through an UDP-glucose 4-epimerase, and so the cycle can keep going as long as more lactose or galactose is imported into the cell.

References
PMID 3158881, PMID 8905232, PMID 9278503, PMID 7966338, PMID 6313347, PMID 17126292, PMID 9097039, PMID 16738553, PMID 1530890, PMID 14702039

Pathway: Galactose Degradation/Leloir Pathway (SMP0454095)